One subsystem of D_piger (behzadk/ParaGEM), a genome-scale metabolic model of an organism or community that the file does not name: 127 reactions and 39 genes.
The model file names no subsystems; reactions are grouped by the subsystem or pathway that their identifiers have in BiGG, VMH, KEGG or MetaCyc, so a group may be only a fragment of its pathway.

reaction | equation | compartment | EC | gene rule | PMID
3-oxoacyl-[acyl-carrier-protein] reductase (n-C4:0) | Acetoacetyl-ACP + H+ + NADPH ⇌ (3R)-3-Hydroxyacyl-[acyl-carrier protein] + NADP+ | cytosol | 1.1.1.100 | EEB32673_1 or EEB33483_1 or EEB34044_1 or EEB34890_1 | -
3-hydroxyacyl-[acyl-carrier-protein] dehydratase (n-C4:0) | (3R)-3-Hydroxyacyl-[acyl-carrier protein] → But-2-enoyl-[acyl-carrier protein] + H2O | cytosol | 4.2.1.58 | EEB32438_1 | -
Enoyl-[acyl-carrier-protein] reductase (NADH) (n-C4:0) | But-2-enoyl-[acyl-carrier protein] + H+ + NADH → Butyryl-ACP (n-C4:0ACP) + NAD+ | cytosol | 2.3.1.- | EEB34570_1 | -
3-oxoacyl-[acyl-carrier-protein] synthase (n-C6:0) | Butyryl-ACP (n-C4:0ACP) + H+ + Malonyl-[acyl-carrier protein] → 3-Oxohexanoyl-[acyl-carrier protein] + Acyl carrier protein + CO2 | cytosol | 2.3.1.86 | EEB32675_1 or EEB34887_1 or EEB34891_1 | -
3-oxoacyl-[acyl-carrier-protein] reductase (n-C6:0) | 3-Oxohexanoyl-[acyl-carrier protein] + H+ + NADPH ⇌ (R)-3-Hydroxyhexanoyl-[acyl-carrier protein] + NADP+ | cytosol | 2.3.1.86 | EEB32673_1 or EEB33483_1 or EEB34044_1 or EEB34890_1 | -
3-hydroxyacyl-[acyl-carrier-protein] dehydratase (n-C6:0) | (R)-3-Hydroxyhexanoyl-[acyl-carrier protein] → H2O + Trans-Hex-2-enoyl-[acyl-carrier protein] | cytosol | 4.2.1.59 | EEB32438_1 | -
Enoyl-[acyl-carrier-protein] reductase (NADH) (n-C6:0) | H+ + NADH + Trans-Hex-2-enoyl-[acyl-carrier protein] → Hexanoyl-ACP (n-C6:0ACP) + NAD+ | cytosol | 2.3.1.- | EEB34570_1 | -
3-oxoacyl-[acyl-carrier-protein] synthase (n-C8:0) | H+ + Hexanoyl-ACP (n-C6:0ACP) + Malonyl-[acyl-carrier protein] → 3-Oxooctanoyl-[acyl-carrier protein] + Acyl carrier protein + CO2 | cytosol | 2.3.1.86 | EEB32675_1 or EEB34887_1 or EEB34891_1 | -
3-oxoacyl-[acyl-carrier-protein] reductase (n-C8:0) | 3-Oxooctanoyl-[acyl-carrier protein] + H+ + NADPH ⇌ (R)-3-Hydroxyoctanoyl-[acyl-carrier protein] + NADP+ | cytosol | 2.3.1.86 | EEB32673_1 or EEB33483_1 or EEB34044_1 or EEB34890_1 | -
3-hydroxyacyl-[acyl-carrier-protein] dehydratase (n-C8:0) | (R)-3-Hydroxyoctanoyl-[acyl-carrier protein] → H2O + Trans-Oct-2-enoyl-[acyl-carrier protein] | cytosol | 4.2.1.59 | EEB32438_1 | -
Enoyl-[acyl-carrier-protein] reductase (NADH) (n-C8:0) | H+ + NADH + Trans-Oct-2-enoyl-[acyl-carrier protein] → NAD+ + Octanoyl-ACP (n-C8:0ACP) | cytosol | 2.3.1.- | EEB34570_1 | -
3-oxoacyl-[acyl-carrier-protein] synthase (n-C10:0) | H+ + Malonyl-[acyl-carrier protein] + Octanoyl-ACP (n-C8:0ACP) → 3-Oxodecanoyl-[acyl-carrier protein] + Acyl carrier protein + CO2 | cytosol | 2.3.1.86 | EEB32675_1 or EEB34887_1 or EEB34891_1 | -
3-oxoacyl-[acyl-carrier-protein] reductase (n-C10:0) | 3-Oxodecanoyl-[acyl-carrier protein] + H+ + NADPH ⇌ (R)-3-Hydroxydecanoyl-[acyl-carrier protein] + NADP+ | cytosol | 2.3.1.86 | EEB32673_1 or EEB33483_1 or EEB34044_1 or EEB34890_1 | -
3-hydroxyacyl-[acyl-carrier-protein] dehydratase (n-C10:0) | (R)-3-Hydroxydecanoyl-[acyl-carrier protein] → H2O + Trans-Dec-2-enoyl-[acyl-carrier protein] | cytosol | 4.2.1.59 | EEB32438_1 | -
Enoyl-[acyl-carrier-protein] reductase (NADH) (n-C10:0) | H+ + NADH + Trans-Dec-2-enoyl-[acyl-carrier protein] → Decanoyl-ACP (n-C10:0ACP) + NAD+ | cytosol | 2.3.1.- | EEB34570_1 | -
3-oxoacyl-[acyl-carrier-protein] synthase (n-C12:0) | Decanoyl-ACP (n-C10:0ACP) + H+ + Malonyl-[acyl-carrier protein] → 3-Oxododecanoyl-[acyl-carrier protein] + Acyl carrier protein + CO2 | cytosol | 2.3.1.86 | EEB32675_1 or EEB34887_1 or EEB34891_1 | -
3-oxoacyl-[acyl-carrier-protein] reductase (n-C12:0) | 3-Oxododecanoyl-[acyl-carrier protein] + H+ + NADPH ⇌ (R)-3-Hydroxydodecanoyl-[acyl-carrier protein] + NADP+ | cytosol | 2.3.1.86 | EEB32673_1 or EEB33483_1 or EEB34044_1 or EEB34890_1 | -
3-hydroxyacyl-[acyl-carrier-protein] dehydratase (n-C12:0) | (R)-3-Hydroxydodecanoyl-[acyl-carrier protein] → H2O + Trans-Dodec-2-enoyl-[acyl-carrier protein] | cytosol | 4.2.1.59 | EEB32438_1 | -
Enoyl-[acyl-carrier-protein] reductase (NADH) (n-C12:0) | H+ + NADH + Trans-Dodec-2-enoyl-[acyl-carrier protein] → Dodecanoyl-ACP (n-C12:0ACP) + NAD+ | cytosol | 2.3.1.- | EEB34570_1 | -
3-oxoacyl-[acyl-carrier-protein] synthase (n-C14:0) | Dodecanoyl-ACP (n-C12:0ACP) + H+ + Malonyl-[acyl-carrier protein] → 3-Oxotetradecanoyl-[acyl-carrier protein] + Acyl carrier protein + CO2 | cytosol | 2.3.1.86 | EEB32675_1 or EEB34887_1 or EEB34891_1 | -
3-oxoacyl-[acyl-carrier-protein] reductase (n-C14:0) | 3-Oxotetradecanoyl-[acyl-carrier protein] + H+ + NADPH ⇌ (R)-3-Hydroxytetradecanoyl-[acyl-carrier protein] + NADP+ | cytosol | 2.3.1.86 | EEB32673_1 or EEB33483_1 or EEB34044_1 or EEB34890_1 | -
3-hydroxyacyl-[acyl-carrier-protein] dehydratase (n-C14:0) | (R)-3-Hydroxytetradecanoyl-[acyl-carrier protein] → H2O + Trans-Tetradec-2-enoyl-[acyl-carrier protein] | cytosol | 4.2.1.59 | EEB32438_1 | -
Enoyl-[acyl-carrier-protein] reductase (NADH) (n-C14:0) | H+ + NADH + Trans-Tetradec-2-enoyl-[acyl-carrier protein] → Myristoyl-ACP (n-C14:0ACP) + NAD+ | cytosol | 2.3.1.- | EEB34570_1 | -
3-oxoacyl-[acyl-carrier-protein] synthase (n-C16:0) | H+ + Malonyl-[acyl-carrier protein] + Myristoyl-ACP (n-C14:0ACP) → 3-Oxohexadecanoyl-[acyl-carrier protein] + Acyl carrier protein + CO2 | cytosol | 2.3.1.86 | EEB32675_1 or EEB34887_1 or EEB34891_1 | -
3-oxoacyl-[acyl-carrier-protein] reductase (n-C16:0) | 3-Oxohexadecanoyl-[acyl-carrier protein] + H+ + NADPH ⇌ R-3-hydroxypalmitoyl-[acyl-carrier protein] + NADP+ | cytosol | 2.3.1.86 | EEB32673_1 or EEB33483_1 or EEB34044_1 or EEB34890_1 | -
3-hydroxyacyl-[acyl-carrier-protein] dehydratase (n-C16:0) | R-3-hydroxypalmitoyl-[acyl-carrier protein] → H2O + Trans-Hexadec-2-enoyl-[acyl-carrier protein] | cytosol | 4.2.1.59 | EEB32438_1 | -
Enoyl-[acyl-carrier-protein] reductase (NADH) (n-C16:0) | H+ + NADH + Trans-Hexadec-2-enoyl-[acyl-carrier protein] → NAD+ + Palmitoyl-ACP (n-C16:0ACP) | cytosol | 1.3.1.9 | EEB34570_1 | -
3-oxoacyl-[acyl-carrier-protein] synthase (n-C18:0) | H+ + Malonyl-[acyl-carrier protein] + Palmitoyl-ACP (n-C16:0ACP) → 3-Oxooctadecanoyl-[acyl-carrier protein] + Acyl carrier protein + CO2 | cytosol | 2.3.1.41 | EEB32675_1 or EEB34887_1 or EEB34891_1 | -
3-oxoacyl-[acyl-carrier-protein] reductase (n-C18:0) | 3-Oxooctadecanoyl-[acyl-carrier protein] + H+ + NADPH ⇌ (R)-3-Hydroxyoctadecanoyl-[acyl-carrier protein] + NADP+ | cytosol | 1.1.1.100 | EEB32673_1 or EEB33483_1 or EEB34044_1 or EEB34890_1 | -
3-hydroxyacyl-[acyl-carrier-protein] dehydratase (n-C18:0) | (R)-3-Hydroxyoctadecanoyl-[acyl-carrier protein] → H2O + Trans-octadec-2-enoyl-[acyl-carrier protein] | cytosol | 4.2.1.61 | EEB32438_1 | -
Enoyl-[acyl-carrier-protein] reductase (NADH) (n-C18:0) | H+ + NADH + Trans-octadec-2-enoyl-[acyl-carrier protein] → NAD+ + Octadecanoyl-ACP (n-C18:0ACP) | cytosol | 1.3.1.9 | EEB34570_1 | -
Enoyl-[acyl-carrier-protein] reductase (NADPH) (n-C18:0) | H+ + NADPH + Trans-octadec-2-enoyl-[acyl-carrier protein] → NADP+ + Octadecanoyl-ACP (n-C18:0ACP) | cytosol | 1.3.1.10 | EEB34570_1 | -
Acyl-[acyl-carrier-protein] synthetase (n-C14:0) | Acyl carrier protein + ATP + Tetradecanoate (n-C14:0) → AMP + Myristoyl-ACP (n-C14:0ACP) + Diphosphate | cytosol | 6.2.1.20 | EEB32644_1 or (EEB32644_1 and EEB34889_1) | -
Acyl-[acyl-carrier-protein] synthetase  (n-C14:1) | Acyl carrier protein + ATP + Tetradecenoate (n-C14:1) → AMP + Diphosphate + Cis-tetradec-7-enoyl-[acyl-carrier protein] (n-C14:1) | cytosol | 6.2.1.20 | EEB32644_1 or (EEB32644_1 and EEB34889_1) | -
3-oxoacyl-[acyl-carrier-protein] synthase (n-C16:1) | H+ + Malonyl-[acyl-carrier protein] + Cis-tetradec-7-enoyl-[acyl-carrier protein] (n-C14:1) → 3-oxo-cis-palm-9-eoyl-[acyl-carrier protein] + Acyl carrier protein + CO2 | cytosol | 2.3.1.41 | EEB32675_1 or EEB34887_1 or EEB34891_1 | -
3-oxoacyl-[acyl-carrier-protein] reductase (n-C16:1) | 3-oxo-cis-palm-9-eoyl-[acyl-carrier protein] + H+ + NADPH → (R)-3-hydroxy-cis-palm-9-eoyl-[acyl-carrier protein] + NADP+ | cytosol | 1.1.1.100 | EEB32673_1 or EEB33483_1 or EEB34044_1 or EEB34890_1 | -
3-hydroxyacyl-[acyl-carrier-protein] dehydratase (n-C16:1) | (R)-3-hydroxy-cis-palm-9-eoyl-[acyl-carrier protein] → H2O + Trans-3-cis-9-palmitoleoyl-[acyl-carrier protein] | cytosol | 4.2.1.61 | EEB32438_1 | -
Enoyl-[acyl-carrier-protein] reductase (NADH) (n-C16:1) | H+ + NADH + Trans-3-cis-9-palmitoleoyl-[acyl-carrier protein] → Cis-hexadec-9-enoyl-[acyl-carrier protein] (n-C16:1) + NAD+ | cytosol | 1.3.1.9 | EEB34570_1 | -
3-oxoacyl-[acyl-carrier-protein] synthase (n-C18:1) | H+ + Cis-hexadec-9-enoyl-[acyl-carrier protein] (n-C16:1) + Malonyl-[acyl-carrier protein] → 3-oxo-cis-vacc-11-enoyl-[acyl-carrier protein] + Acyl carrier protein + CO2 | cytosol | 2.3.1.179 | EEB32675_1 or EEB34887_1 or EEB34891_1 | -
3-oxoacyl-[acyl-carrier-protein] reductase (n-C18:1) | 3-oxo-cis-vacc-11-enoyl-[acyl-carrier protein] + H+ + NADPH → (R)-3-hydroxy-cis-vacc-11-enoyl-[acyl-carrier protein] + NADP+ | cytosol | 1.1.1.100 | EEB32673_1 or EEB33483_1 or EEB34044_1 or EEB34890_1 | -
3-hydroxyacyl-[acyl-carrier-protein] dehydratase (n-C18:1) | (R)-3-hydroxy-cis-vacc-11-enoyl-[acyl-carrier protein] → H2O + Trans-3-cis-11-vacceoyl-[acyl-carrier protein] | cytosol | 4.2.1.61 | EEB32438_1 | -
Enoyl-[acyl-carrier-protein] reductase (NADH) (n-C18:1) | H+ + NADH + Trans-3-cis-11-vacceoyl-[acyl-carrier protein] → NAD+ + Cis-octadec-11-enoyl-[acyl-carrier protein] (n-C18:1) | cytosol | 1.3.1.9 | EEB34570_1 | -
Enoyl-[acyl-carrier-protein] reductase (NADPH) (n-C18:1) | H+ + NADPH + Trans-3-cis-11-vacceoyl-[acyl-carrier protein] → NADP+ + Cis-octadec-11-enoyl-[acyl-carrier protein] (n-C18:1) | cytosol | 1.3.1.10 | EEB34570_1 | -
Acyl-[acyl-carrier-protein] synthetase  (n-C16:0) | Acyl carrier protein + ATP + Hexadecanoate (n-C16:0) → AMP + Palmitoyl-ACP (n-C16:0ACP) + Diphosphate | cytosol | 6.2.1.20 | EEB32644_1 or (EEB32644_1 and EEB34889_1) | -
Acyl-[acyl-carrier-protein] synthetase  (n-C16:1) | Acyl carrier protein + ATP + Hexadecenoate (n-C16:1) → AMP + Cis-hexadec-9-enoyl-[acyl-carrier protein] (n-C16:1) + Diphosphate | cytosol | - | EEB32644_1 or (EEB32644_1 and EEB34889_1) | -
Acyl-[acyl-carrier-protein] synthetase  (n-C18:1) | Acyl carrier protein + ATP + Octadecenoate (n-C18:1) → AMP + Cis-octadec-11-enoyl-[acyl-carrier protein] (n-C18:1) + Diphosphate | cytosol | - | EEB32644_1 or (EEB32644_1 and EEB34889_1) | -
Acyl-[acyl-carrier-protein] synthetase  (n-C18:0) | Acyl carrier protein + ATP + Octadecanoate (n-C18:0) → AMP + Octadecanoyl-ACP (n-C18:0ACP) + Diphosphate | cytosol | 6.2.1.20 | EEB32644_1 or (EEB32644_1 and EEB34889_1) | -
Acyl-[acyl-carrier-protein] synthetase  (n-C12:0) | Acyl carrier protein + ATP + Dodecanoate (n-C12:0) → AMP + Dodecanoyl-ACP (n-C12:0ACP) + Diphosphate | cytosol | 6.2.1. | EEB32644_1 or (EEB32644_1 and EEB34889_1) | -
Acyl-[acyl-carrier-protein] synthetase  (n-C10:0) | Acyl carrier protein + ATP + Decanoate (n-C10:0) → AMP + Decanoyl-ACP (n-C10:0ACP) + Diphosphate | cytosol | 6.2.1.20 | EEB32644_1 or (EEB32644_1 and EEB34889_1) | -
Acyl-[acyl-carrier-protein] synthetase  (n-C8:0) | Acyl carrier protein + ATP + Octanoate (n-C8:0) → AMP + Octanoyl-ACP (n-C8:0ACP) + Diphosphate | cytosol | 6.2.1. | EEB32644_1 or (EEB32644_1 and EEB34889_1) | -
Enoyl-[acyl-carrier-protein] reductase (NADPH) (n-C16:1) | H+ + NADPH + Trans-3-cis-9-palmitoleoyl-[acyl-carrier protein] → Cis-hexadec-9-enoyl-[acyl-carrier protein] (n-C16:1) + NADP+ | cytosol | 1.3.1.10 | EEB34570_1 | -
Enoyl-[acyl-carrier-protein] reductase (NADPH) (n-C16:0) | H+ + NADPH + Trans-Hexadec-2-enoyl-[acyl-carrier protein] → NADP+ + Palmitoyl-ACP (n-C16:0ACP) | cytosol | 1.3.1.10 | EEB34570_1 | -
Enoyl-[acyl-carrier-protein] reductase (NADPH) (n-C14:0) | H+ + NADPH + Trans-Tetradec-2-enoyl-[acyl-carrier protein] → Myristoyl-ACP (n-C14:0ACP) + NADP+ | cytosol | 2.3.1.86 | EEB34570_1 | -
Enoyl-[acyl-carrier-protein] reductase (NADPH) (n-C12:0) | H+ + NADPH + Trans-Dodec-2-enoyl-[acyl-carrier protein] → Dodecanoyl-ACP (n-C12:0ACP) + NADP+ | cytosol | 2.3.1.86 | EEB34570_1 | -
Enoyl-[acyl-carrier-protein] reductase (NADPH) (n-C10:0) | H+ + NADPH + Trans-Dec-2-enoyl-[acyl-carrier protein] → Decanoyl-ACP (n-C10:0ACP) + NADP+ | cytosol | 2.3.1.86 | EEB34570_1 | -
Trans-2-decenoyl-ACP isomerase | Trans-Dec-2-enoyl-[acyl-carrier protein] ⇌ Cis-dec-3-enoyl-[acyl-carrier protein] (n-C10:1) | cytosol | - | EEB32438_1 | -
3-oxoacyl-[acyl-carrier-protein] synthase (n-C12:1) | Cis-dec-3-enoyl-[acyl-carrier protein] (n-C10:1) + H+ + Malonyl-[acyl-carrier protein] → 3-oxo-cis-dodec-5-enoyl-[acyl-carrier protein] + Acyl carrier protein + CO2 | cytosol | 2.3.1.41 | EEB32675_1 or EEB34887_1 or EEB34891_1 | -
3-oxoacyl-[acyl-carrier-protein] reductase (n-C12:1) | 3-oxo-cis-dodec-5-enoyl-[acyl-carrier protein] + H+ + NADPH → (R)-3-hydroxy-cis-dodec-5-enoyl-[acyl-carrier protein] + NADP+ | cytosol | 1.1.1.100 | EEB32673_1 or EEB33483_1 or EEB34044_1 or EEB34890_1 | -
3-hydroxyacyl-[acyl-carrier-protein] dehydratase (n-C12:1) | (R)-3-hydroxy-cis-dodec-5-enoyl-[acyl-carrier protein] → H2O + Trans-3-cis-5-dodecenoyl-[acyl-carrier protein] | cytosol | 4.2.1.61 | EEB32438_1 | -
Enoyl-[acyl-carrier-protein] reductase (NADH) (n-C12:1) | H+ + NADH + Trans-3-cis-5-dodecenoyl-[acyl-carrier protein] → Cis-dodec-5-enoyl-[acyl-carrier protein] (n-C12:1) + NAD+ | cytosol | 1.3.1.9 | EEB34570_1 | -
3-oxoacyl-[acyl-carrier-protein] synthase (n-C14:1) | Cis-dodec-5-enoyl-[acyl-carrier protein] (n-C12:1) + H+ + Malonyl-[acyl-carrier protein] → 3-oxo-cis-myristol-7-eoyl-[acyl-carrier protein] + Acyl carrier protein + CO2 | cytosol | 2.3.1.41 | EEB32675_1 or EEB34887_1 or EEB34891_1 | -
3-oxoacyl-[acyl-carrier-protein] reductase (n-C14:1) | 3-oxo-cis-myristol-7-eoyl-[acyl-carrier protein] + H+ + NADPH → (R)-3-hydroxy-cis-myristol-7-eoyl-[acyl-carrier protein] + NADP+ | cytosol | 1.1.1.100 | EEB32673_1 or EEB33483_1 or EEB34044_1 or EEB34890_1 | -
3-hydroxyacyl-[acyl-carrier-protein] dehydratase (n-C14:1) | (R)-3-hydroxy-cis-myristol-7-eoyl-[acyl-carrier protein] → H2O + Trans-3-cis-7-myristoleoyl-[acyl-carrier protein] | cytosol | 4.2.1.61 | EEB32438_1 | -
Enoyl-[acyl-carrier-protein] reductase (NADH) (n-C14:1) | H+ + NADH + Trans-3-cis-7-myristoleoyl-[acyl-carrier protein] → NAD+ + Cis-tetradec-7-enoyl-[acyl-carrier protein] (n-C14:1) | cytosol | 1.3.1.9 | EEB34570_1 | -
Enoyl-[acyl-carrier-protein] reductase (NADPH) (n-C14:1) | H+ + NADPH + Trans-3-cis-7-myristoleoyl-[acyl-carrier protein] → NADP+ + Cis-tetradec-7-enoyl-[acyl-carrier protein] (n-C14:1) | cytosol | 1.3.1.10 | EEB34570_1 | -
Enoyl-[acyl-carrier-protein] reductase (NADPH) (n-C12:1) | H+ + NADPH + Trans-3-cis-5-dodecenoyl-[acyl-carrier protein] → Cis-dodec-5-enoyl-[acyl-carrier protein] (n-C12:1) + NADP+ | cytosol | 1.3.1.10 | EEB34570_1 | -
Enoyl-[acyl-carrier-protein] reductase (NADPH) (n-C8:0) | H+ + NADPH + Trans-Oct-2-enoyl-[acyl-carrier protein] → NADP+ + Octanoyl-ACP (n-C8:0ACP) | cytosol | 2.3.1.86 | EEB34570_1 | -
Enoyl-[acyl-carrier-protein] reductase (NADPH) (n-C6:0) | H+ + NADPH + Trans-Hex-2-enoyl-[acyl-carrier protein] → Hexanoyl-ACP (n-C6:0ACP) + NADP+ | cytosol | 2.3.1.86 | EEB34570_1 | -
Enoyl-[acyl-carrier-protein] reductase (NADPH) (n-C4:0) | But-2-enoyl-[acyl-carrier protein] + H+ + NADPH → Butyryl-ACP (n-C4:0ACP) + NADP+ | cytosol | 2.3.1.86 | EEB34570_1 | -
D-alanine-D-alanine ligase (reversible) | 2 D-Alanine + ATP ⇌ ADP + D-Alanyl-D-alanine + H+ + Phosphate | cytosol | 6.3.2.4 | EEB32687_1 | -
UDP-N-acetylmuramoyl-L-alanyl-D-glutamyl-meso-2,6-diaminopimeloyl-D-alanyl-D-alanine synthetase | D-Alanyl-D-alanine + ATP + UDP-N-acetylmuramoyl-L-alanyl-D-gamma-glutamyl-meso-2,6-diaminopimelate → ADP + H+ + Phosphate + UDP-N-acetylmuramoyl-L-alanyl-D-glutamyl-meso-2,6-diaminopimeloyl-D-alanyl-D-alanine | cytosol | 6.3.2.10 | EEB34714_1 | -
Phospho-N-acetylmuramoyl-pentapeptide-transferase (meso-2,6-diaminopimelate) | Undecaprenyl phosphate + UDP-N-acetylmuramoyl-L-alanyl-D-glutamyl-meso-2,6-diaminopimeloyl-D-alanyl-D-alanine → Undecaprenyl-diphospho-N-acetylmuramoyl-L-alanyl-D-glutamyl-meso-2,6-diaminopimeloyl-D-alanyl-D-alanine + UMP | cytosol | 2.7.8.13 | EEB34715_1 | -
UDP-N-acetylglucosamine-N-acetylmuramyl-(pentapeptide)pyrophosphoryl-undecaprenol N-acetylglucosamine transferase | UDP-N-acetyl-D-glucosamine + Undecaprenyl-diphospho-N-acetylmuramoyl-L-alanyl-D-glutamyl-meso-2,6-diaminopimeloyl-D-alanyl-D-alanine → H+ + Undecaprenyl-diphospho-N-acetylmuramoyl-(N-acetylglucosamine)-L-ala-D-glu-meso-2,6-diaminopimeloyl-D-ala-D-ala + UDP | cytosol | 2.4.1.227 | EEB34718_1 | -
Ethanolamine ammonia-lyase | Ethanolamine → Acetaldehyde + Ammonium | cytosol | 4.3.1.7 | EEB33639_1 and EEB33640_1 | -
Fatty-acid-CoA ligase (decanoate transport via vectoral Co-A coupling) | ATP [cytosol] + CoA [cytosol] + Decanoate (n-C10:0) [periplasm] + H+ [periplasm] → AMP [cytosol] + Decanoyl-CoA (n-C10:0CoA) [cytosol] + H+ [cytosol] + Diphosphate [cytosol] | several | - | EEB33352_1 | -
Fatty-acid-CoA thioesterase (decanoate) | Decanoyl-CoA (n-C10:0CoA) + H2O → CoA + Decanoate (n-C10:0) + H+ | cytosol | 3.1.2.2 | - | -
Fatty-acid-CoA ligase (dodecanoate transport via vectoral Co-A coupling) | ATP [cytosol] + CoA [cytosol] + Dodecanoate (n-C12:0) [periplasm] + H+ [periplasm] → AMP [cytosol] + Dodecanoyl-CoA (n-C12:0CoA) [cytosol] + H+ [cytosol] + Diphosphate [cytosol] | several | - | EEB33352_1 | -
Fatty-acid-CoA thioesterase (dodecanoate) | Dodecanoyl-CoA (n-C12:0CoA) + H2O → CoA + Dodecanoate (n-C12:0) + H+ | cytosol | 3.1.2.2 | - | -
Fatty-acid-CoA ligase (tetradecanoate transport via vectoral Co-A coupling) | ATP [cytosol] + CoA [cytosol] + H+ [periplasm] + Tetradecanoate (n-C14:0) [periplasm] → AMP [cytosol] + H+ [cytosol] + Diphosphate [cytosol] + Tetradecanoyl-CoA (n-C14:0CoA) [cytosol] | several | - | EEB33352_1 | -
Fatty-acid-CoA thioesterase (tetradecanoate) | H2O + Tetradecanoyl-CoA (n-C14:0CoA) → CoA + H+ + Tetradecanoate (n-C14:0) | cytosol | 3.1.2.2 | - | -
Fatty-acid-CoA ligase (tetradecenoate transport via vectoral Co-A coupling) | ATP [cytosol] + CoA [cytosol] + H+ [periplasm] + Tetradecenoate (n-C14:1) [periplasm] → AMP [cytosol] + H+ [cytosol] + Diphosphate [cytosol] + Tetradecenoyl-CoA (n-C14:1CoA) [cytosol] | several | - | EEB33352_1 | -
Fatty-acid-CoA thioesterase (tetradecenoate) | H2O + Tetradecenoyl-CoA (n-C14:1CoA) → CoA + H+ + Tetradecenoate (n-C14:1) | cytosol | - | - | -
Fatty-acid-CoA ligase (hexadecanoate transport via vectoral Co-A coupling) | ATP [cytosol] + CoA [cytosol] + H+ [periplasm] + Hexadecanoate (n-C16:0) [periplasm] → AMP [cytosol] + H+ [cytosol] + Palmitoyl-CoA (n-C16:0CoA) [cytosol] + Diphosphate [cytosol] | several | - | EEB33352_1 | -
Fatty-acid-CoA thioesterase (hexadecanoate) | H2O + Palmitoyl-CoA (n-C16:0CoA) → CoA + H+ + Hexadecanoate (n-C16:0) | cytosol | 3.1.2.22 | - | -
Fatty-acid-CoA ligase (hexadecenoate transport via vectoral Co-A coupling) | ATP [cytosol] + CoA [cytosol] + H+ [periplasm] + Hexadecenoate (n-C16:1) [periplasm] → AMP [cytosol] + H+ [cytosol] + Hexadecenoyl-CoA (n-C16:1CoA) [cytosol] + Diphosphate [cytosol] | several | - | EEB33352_1 | -
Fatty-acid-CoA thioesterase (hexadecenoate) | H2O + Hexadecenoyl-CoA (n-C16:1CoA) → CoA + H+ + Hexadecenoate (n-C16:1) | cytosol | - | - | -
Fatty-acid-CoA ligase (octadecanoate transport via vectoral Co-A coupling) | ATP [cytosol] + CoA [cytosol] + H+ [periplasm] + Octadecanoate (n-C18:0) [periplasm] → AMP [cytosol] + H+ [cytosol] + Diphosphate [cytosol] + Stearoyl-CoA (n-C18:0CoA) [cytosol] | several | - | EEB33352_1 | -
Fatty-acid-CoA thioesterase (octadecanoate) | H2O + Stearoyl-CoA (n-C18:0CoA) → CoA + H+ + Octadecanoate (n-C18:0) | cytosol | 3.1.2.2 | - | -
Fatty-acid-CoA ligase (octadecenoate transport via vectoral Co-A coupling) | ATP [cytosol] + CoA [cytosol] + H+ [periplasm] + Octadecenoate (n-C18:1) [periplasm] → AMP [cytosol] + H+ [cytosol] + Octadecenoyl-CoA (n-C18:1CoA) [cytosol] + Diphosphate [cytosol] | several | - | EEB33352_1 | -
Fatty-acid-CoA thioesterase (octadecenoate) | H2O + Octadecenoyl-CoA (n-C18:1CoA) → CoA + H+ + Octadecenoate (n-C18:1) | cytosol | - | - | -
Fatty-acid-CoA ligase (hexanoate transport via vectoral Co-A coupling) | ATP [cytosol] + CoA [cytosol] + H+ [periplasm] + Hexanoate (n-C6:0) [periplasm] → AMP [cytosol] + H+ [cytosol] + Hexanoyl-CoA (n-C6:0CoA) [cytosol] + Diphosphate [cytosol] | several | - | EEB33352_1 | -
Fatty-acid-CoA thioesterase (hexanoate) | H2O + Hexanoyl-CoA (n-C6:0CoA) → CoA + H+ + Hexanoate (n-C6:0) | cytosol | - | - | -
Fatty-acid-CoA ligase (octanoate transport via vectoral Co-A coupling) | ATP [cytosol] + CoA [cytosol] + H+ [periplasm] + Octanoate (n-C8:0) [periplasm] → AMP [cytosol] + H+ [cytosol] + Octanoyl-CoA (n-C8:0CoA) [cytosol] + Diphosphate [cytosol] | several | - | EEB33352_1 | -
Fatty-acid-CoA thioesterase (octanoate) | H2O + Octanoyl-CoA (n-C8:0CoA) → CoA + H+ + Octanoate (n-C8:0) | cytosol | - | - | -
Glucosamine-1-phosphate N-acetyltransferase | Acetyl-CoA + D-Glucosamine 1-phosphate → N-Acetyl-D-glucosamine 1-phosphate + CoA + H+ | cytosol | 2.3.1.157 | EEB32993_1 or EEB34649_1 | -
UDP-N-acetylglucosamine diphosphorylase | N-Acetyl-D-glucosamine 1-phosphate + H+ + UTP → Diphosphate + UDP-N-acetyl-D-glucosamine | cytosol | 2.7.7.23 | EEB32993_1 or EEB34649_1 | -
UDP-N-acetylglucosamine 1-carboxyvinyltransferase | Phosphoenolpyruvate + UDP-N-acetyl-D-glucosamine → Phosphate + UDP-N-acetyl-3-O-(1-carboxyvinyl)-D-glucosamine | cytosol | 2.5.1.7 | EEB32553_1 | -
UDP-N-acetylenolpyruvoylglucosamine reductase | H+ + NADPH + UDP-N-acetyl-3-O-(1-carboxyvinyl)-D-glucosamine → NADP+ + UDP-N-acetylmuramate | cytosol | 1.3.1.98 | EEB34720_1 | -
UDP-N-acetylmuramoyl-L-alanine synthetase | L-Alanine + ATP + UDP-N-acetylmuramate → ADP + H+ + Phosphate + UDP-N-acetylmuramoyl-L-alanine | cytosol | 6.3.2.8 | EEB34719_1 | -
UDP-N-acetylmuramoyl-L-alanyl-D-glutamate synthetase | ATP + D-Glutamate + UDP-N-acetylmuramoyl-L-alanine → ADP + H+ + Phosphate + UDP-N-acetylmuramoyl-L-alanyl-D-glutamate | cytosol | 6.3.2.9 | EEB34716_1 | -
UDP-N-acetylmuramoyl-L-alanyl-D-glutamyl-meso-2,6-diaminopimelate synthetase | Meso-2,6-Diaminoheptanedioate + ATP + UDP-N-acetylmuramoyl-L-alanyl-D-glutamate → ADP + H+ + Phosphate + UDP-N-acetylmuramoyl-L-alanyl-D-gamma-glutamyl-meso-2,6-diaminopimelate | cytosol | 6.3.2.13 | EEB34713_1 | -
Alpha-D-glucose cytidylyltransferase | CTP + D-Glucose 1-phosphate + H+ ⇌ Diphosphate + CDP-glucose | cytosol | 2.7.7.33 | EEB32596_1 | -
CDP glucose 4 6 dehydratase | CDP-glucose → H2O + CDP-4-dehydro-6-deoxy-D-glucose | cytosol | 4.2.1.45 | - | -
CDP 4 dehydro 6 deoxyglucose reductase | H+ + NADH + CDP-4-dehydro-6-deoxy-D-glucose → H2O + NAD+ + CDP-4-dehydro-3-6-dideoxy-D-glucose | cytosol | - | - | -
CDP abequose synthase | H+ + NADH + CDP-4-dehydro-3-6-dideoxy-D-glucose → NAD+ + CDP-abequose | cytosol | - | - | -
Abequosyl transferase | CDP-abequose + Undecaprenyl diphosphate galactose-rhamnose-mannose → CDP + H+ + Undecaprenyl diphosphate galactose-rhamnose-mannose-abequose | cytosol | - | - | -
O-antigen Acetyl-Transferase | Acetyl-CoA + Undecaprenyl diphosphate galactose-rhamnose-mannose-abequose → CoA + Undecaprenyl diphosphate galactose-rhamnose-mannose-abequose-acetyl | cytosol | - | - | -
Glucose-1-phosphate thymidylyltransferase | DTTP + D-Glucose 1-phosphate + H+ → DTDPglucose + Diphosphate | cytosol | 2.7.7.24 | EEB32596_1 | -
DTDPglucose 4,6-dehydratase | DTDPglucose → DTDP-4-dehydro-6-deoxy-D-glucose + H2O | cytosol | 4.2.1.46 | EEB32595_1 or EEB33157_1 | -
DTDP-4-dehydrorhamnose 3,5-epimerase | DTDP-4-dehydro-6-deoxy-D-glucose → DTDP-4-dehydro-6-deoxy-L-mannose | cytosol | 5.1.3.13 | EEB32594_1 | -
DTDP-4-dehydrorhamnose reductase | DTDP-4-dehydro-6-deoxy-L-mannose + H+ + NADPH → DTDP-L-rhamnose + NADP+ | cytosol | 1.1.1.133 | EEB32540_1 | -
Rhamnosyl transferase | DTDP-L-rhamnose + Undecaprenyl diphosphate galactose → DTDP + H+ + Undecaprenyl diphosphate galactose-rhamnose | cytosol | - | - | -
Mannosyl transferase | GDP-D-mannose + Undecaprenyl diphosphate galactose-rhamnose → GDP + H+ + Undecaprenyl diphosphate galactose-rhamnose-mannose | cytosol | - | - | -
UTP-glucose-1-phosphate uridylyltransferase (irreversible) | D-Glucose 1-phosphate + H+ + UTP → Diphosphate + UDPglucose | cytosol | 2.7.7.9 | EEB33533_1 | -
UDPglucose 6-dehydrogenase | H2O + 2 NAD+ + UDPglucose → 3 H+ + 2 NADH + UDP-D-glucuronate | cytosol | 1.1.1.22 | EEB33759_1 | -
Glutamine-fructose-6-phosphate transaminase | D-Fructose 6-phosphate + L-Glutamine → D-Glucosamine 6-phosphate + L-Glutamate | cytosol | 2.6.1.16 | EEB33324_1 | -
Phosphoglucosamine mutase | D-Glucosamine 1-phosphate ⇌ D-Glucosamine 6-phosphate | cytosol | 5.4.2.10 | EEB33532_1 or EEB33949_1 | -
Glutamate racemase | D-Glutamate ⇌ L-Glutamate | cytosol | 5.1.1.3 | EEB33092_1 | -
Murein D,D-carboxypeptidase (murein5px4p) (periplasm) | H2O + Two disacharide linked murein units, pentapeptide crosslinked tetrapeptide (A2pm->D-ala) (middle of chain) → D-Alanine + Two disacharide linked murein units, tetrapeptide corsslinked tetrapeptide (A2pm->D-ala) (middle of chain) | extracellular space | 3.4.16.4 | EEB34384_1 | -
Murein D,D-carboxypeptidase (murein5px4px4p) (periplasm) | H2O + Three disacharide linked murein units (pentapeptide crosslinked tetrapeptide (A2pm->D-ala) tetrapeptide corsslinked tetrapeptide (A2pm->D-ala)) (middle of chain) → D-Alanine + Three disacharide linked murein units (tetrapeptide crosslinked tetrapeptide (A2pm->D-ala) & tetrapeptide corsslinked tetrapeptide (A2pm->D-ala)) (middle of chain) | extracellular space | 3.4.16.4 | EEB34384_1 | -
Murein D,D-carboxypeptidase (murein5p5p) (periplasm) | H2O + Two linked disacharide pentapeptide murein units (uncrosslinked, middle of chain) → D-Alanine + Two linked disacharide pentapeptide and tetrapeptide murein units (uncrosslinked, middle of chain) | extracellular space | 3.4.16.4 | EEB34384_1 | -
Murein D,D-carboxypeptidase (murein5p4p) (periplasm) | H2O + Two linked disacharide pentapeptide and tetrapeptide murein units (uncrosslinked, middle of chain) → D-Alanine + Two linked disacharide tetrapeptide murein units (uncrosslinked, middle of chain) | extracellular space | 3.4.16.4 | EEB34384_1 | -
Murein D,D-carboxypeptidase (murein5p3p) (periplasm) | H2O + Two linked disacharide pentapeptide and tripeptide murein units (uncrosslinked, middle of chain) → D-Alanine + Two linked disacharide tetrapeptide and tripeptide murein units (uncrosslinked, middle of chain) | extracellular space | 3.4.16.4 | EEB34384_1 | -
Undecaprenyl-diphosphatase | H2O + Undecaprenyl diphosphate → H+ + Phosphate + Undecaprenyl phosphate | cytosol | - | EEB34508_1 | -
Undecaprenol-phosphate galactosephosphotransferase | 2 H+ + Undecaprenyl phosphate + UDPgalactose → UMP + Undecaprenyl diphosphate galactose | cytosol | - | - | -
GDP-mannose phyrophosphatase | GDP-D-mannose + H2O → GMP + 2 H+ + D-Mannose 1-phosphate | cytosol | 3.6.1.21 | - | -
Mannose-1-phosphate guanylyltransferase (GDP) | GDP + H+ + D-Mannose 1-phosphate → GDP-D-mannose + Phosphate | cytosol | 2.7.7.22 | EEB34965_1 | -

Genes: EEB32438_1, EEB32673_1, EEB33483_1, EEB34044_1, EEB34890_1, EEB32675_1, EEB34887_1, EEB34891_1, EEB32644_1, EEB34889_1, EEB32687_1, EEB34570_1, EEB33639_1, EEB33640_1, EEB33352_1, EEB32993_1, EEB34649_1, EEB32596_1, EEB33533_1, EEB33324_1, EEB33092_1, EEB34965_1, EEB34384_1, EEB34715_1, EEB33532_1, EEB33949_1, EEB32594_1, EEB32540_1, EEB32595_1, EEB33157_1, EEB34713_1, EEB32553_1, EEB34718_1, EEB34716_1, EEB34719_1, EEB34720_1, EEB34508_1, EEB33759_1, EEB34714_1

Subsystem: Cell Envelope Biosynthesis